Pathway: Metabolic pathways - Actinomadura sp. WMMB 499 (part 3 of 9)
KEGG pathway actw01100
Organism: Actinomadura sp. WMMB 499 (Prokaryotes > Bacteria > Actinomycetota > Actinomadura)
Projected from a reference pathway through KEGG orthologs, so not all of it need apply to this organism.

beta-Oxidation (module M00087, partly present)
1) Palmitoyl-CoA <=> trans-Hexadec-2-enoyl-CoA. Palmitoyl-CoA + FAD <=> trans-Hexadec-2-enoyl-CoA + FADH2 (R01279, EC 1.3.3.6, 1.3.8.7, 1.3.8.8). Catalysed by acyl-CoA oxidase: F7P10_00150; acyl-CoA dehydrogenase: F7P10_02280, F7P10_04740, F7P10_09485, F7P10_14850, F7P10_15290, F7P10_22680, F7P10_25850, F7P10_38300, F7P10_38465, F7P10_39695, F7P10_40080, F7P10_41075, F7P10_41160; long-chain-acyl-CoA dehydrogenase: F7P10_00845, F7P10_31085.
2) trans-Hexadec-2-enoyl-CoA <=> (S)-3-Hydroxyhexadecanoyl-CoA. (S)-3-Hydroxyhexadecanoyl-CoA <=> trans-Hexadec-2-enoyl-CoA + H2O (R04738, EC 4.2.1.17). Catalysed by enoyl-CoA hydratase: F7P10_02510, F7P10_04600, F7P10_31860, F7P10_33000.
3) (S)-3-Hydroxyhexadecanoyl-CoA <=> 3-Oxopalmitoyl-CoA. Reaction R04737. No gene is listed for this step.
4) 3-Oxopalmitoyl-CoA <=> Tetradecanoyl-CoA + Acetyl-CoA. Tetradecanoyl-CoA + Acetyl-CoA <=> CoA + 3-Oxopalmitoyl-CoA (R03991, EC 2.3.1.16). Catalysed by acetyl-CoA acyltransferase: F7P10_04260, F7P10_05685, F7P10_09500, F7P10_14910, F7P10_31240, F7P10_38215.
5) Tetradecanoyl-CoA <=> trans-Tetradec-2-enoyl-CoA. Tetradecanoyl-CoA + FAD <=> trans-Tetradec-2-enoyl-CoA + FADH2 (R03990, EC 1.3.3.6, 1.3.8.7, 1.3.8.8). Catalysed by acyl-CoA oxidase: F7P10_00150; acyl-CoA dehydrogenase: F7P10_02280, F7P10_04740, F7P10_09485, F7P10_14850, F7P10_15290, F7P10_22680, F7P10_25850, F7P10_38300, F7P10_38465, F7P10_39695, F7P10_40080, F7P10_41075, F7P10_41160; long-chain-acyl-CoA dehydrogenase: F7P10_00845, F7P10_31085.
6) trans-Tetradec-2-enoyl-CoA <=> (S)-3-Hydroxytetradecanoyl-CoA. (S)-3-Hydroxytetradecanoyl-CoA <=> trans-Tetradec-2-enoyl-CoA + H2O (R04740, EC 4.2.1.17). Catalysed by enoyl-CoA hydratase: F7P10_02510, F7P10_04600, F7P10_31860, F7P10_33000.
7) (S)-3-Hydroxytetradecanoyl-CoA <=> 3-Oxotetradecanoyl-CoA. Reaction R04739. No gene is listed for this step.
8) 3-Oxotetradecanoyl-CoA <=> Lauroyl-CoA + Acetyl-CoA. Lauroyl-CoA + Acetyl-CoA <=> CoA + 3-Oxotetradecanoyl-CoA (R03858, EC 2.3.1.16). Catalysed by acetyl-CoA acyltransferase: F7P10_04260, F7P10_05685, F7P10_09500, F7P10_14910, F7P10_31240, F7P10_38215.
9) Lauroyl-CoA <=> 2-trans-Dodecenoyl-CoA. Lauroyl-CoA + FAD <=> 2-trans-Dodecenoyl-CoA + FADH2 (R03857, EC 1.3.3.6, 1.3.8.7, 1.3.8.8). Catalysed by acyl-CoA oxidase: F7P10_00150; acyl-CoA dehydrogenase: F7P10_02280, F7P10_04740, F7P10_09485, F7P10_14850, F7P10_15290, F7P10_22680, F7P10_25850, F7P10_38300, F7P10_38465, F7P10_39695, F7P10_40080, F7P10_41075, F7P10_41160; long-chain-acyl-CoA dehydrogenase: F7P10_00845, F7P10_31085.
10) 2-trans-Dodecenoyl-CoA <=> (S)-3-Hydroxydodecanoyl-CoA. (S)-3-Hydroxydodecanoyl-CoA <=> 2-trans-Dodecenoyl-CoA + H2O (R04170, EC 4.2.1.17). Catalysed by enoyl-CoA hydratase: F7P10_02510, F7P10_04600, F7P10_31860, F7P10_33000.
11) (S)-3-Hydroxydodecanoyl-CoA <=> 3-Oxododecanoyl-CoA. Reaction R04741. No gene is listed for this step.
12) 3-Oxododecanoyl-CoA <=> Decanoyl-CoA + Acetyl-CoA. Decanoyl-CoA + Acetyl-CoA <=> CoA + 3-Oxododecanoyl-CoA (R04742, EC 2.3.1.16). Catalysed by acetyl-CoA acyltransferase: F7P10_04260, F7P10_05685, F7P10_09500, F7P10_14910, F7P10_31240, F7P10_38215.
13) Decanoyl-CoA <=> trans-Dec-2-enoyl-CoA. Decanoyl-CoA + FAD <=> trans-Dec-2-enoyl-CoA + FADH2 (R04754, EC 1.3.3.6, 1.3.8.7, 1.3.8.8). Catalysed by acyl-CoA oxidase: F7P10_00150; acyl-CoA dehydrogenase: F7P10_02280, F7P10_04740, F7P10_09485, F7P10_14850, F7P10_15290, F7P10_22680, F7P10_25850, F7P10_38300, F7P10_38465, F7P10_39695, F7P10_40080, F7P10_41075, F7P10_41160; long-chain-acyl-CoA dehydrogenase: F7P10_00845, F7P10_31085.
14) trans-Dec-2-enoyl-CoA <=> (S)-Hydroxydecanoyl-CoA. (S)-Hydroxydecanoyl-CoA <=> trans-Dec-2-enoyl-CoA + H2O (R04744, EC 4.2.1.17). Catalysed by enoyl-CoA hydratase: F7P10_02510, F7P10_04600, F7P10_31860, F7P10_33000.
15) (S)-Hydroxydecanoyl-CoA <=> 3-Oxodecanoyl-CoA. Reaction R04743. No gene is listed for this step.
16) 3-Oxodecanoyl-CoA <=> Octanoyl-CoA + Acetyl-CoA. Octanoyl-CoA + Acetyl-CoA <=> CoA + 3-Oxodecanoyl-CoA (R03778, EC 2.3.1.16). Catalysed by acetyl-CoA acyltransferase: F7P10_04260, F7P10_05685, F7P10_09500, F7P10_14910, F7P10_31240, F7P10_38215.
17) Octanoyl-CoA <=> trans-Oct-2-enoyl-CoA. Octanoyl-CoA + FAD <=> trans-Oct-2-enoyl-CoA + FADH2 (R03777, EC 1.3.3.6, 1.3.8.7, 1.3.8.8). Catalysed by acyl-CoA oxidase: F7P10_00150; acyl-CoA dehydrogenase: F7P10_02280, F7P10_04740, F7P10_09485, F7P10_14850, F7P10_15290, F7P10_22680, F7P10_25850, F7P10_38300, F7P10_38465, F7P10_39695, F7P10_40080, F7P10_41075, F7P10_41160; long-chain-acyl-CoA dehydrogenase: F7P10_00845, F7P10_31085.
18) trans-Oct-2-enoyl-CoA <=> (S)-3-Hydroxyoctanoyl-CoA. (S)-3-Hydroxyoctanoyl-CoA <=> trans-Oct-2-enoyl-CoA + H2O (R04746, EC 4.2.1.17). Catalysed by enoyl-CoA hydratase: F7P10_02510, F7P10_04600, F7P10_31860, F7P10_33000.
19) (S)-3-Hydroxyoctanoyl-CoA <=> 3-Oxooctanoyl-CoA. Reaction R04745. No gene is listed for this step.
20) 3-Oxooctanoyl-CoA <=> Hexanoyl-CoA + Acetyl-CoA. Hexanoyl-CoA + Acetyl-CoA <=> CoA + 3-Oxooctanoyl-CoA (R04747, EC 2.3.1.16). Catalysed by acetyl-CoA acyltransferase: F7P10_04260, F7P10_05685, F7P10_09500, F7P10_14910, F7P10_31240, F7P10_38215.
21) Hexanoyl-CoA <=> trans-Hex-2-enoyl-CoA. Hexanoyl-CoA + FAD <=> trans-Hex-2-enoyl-CoA + FADH2 (R04751, EC 1.3.3.6, 1.3.8.7, 1.3.8.8). Catalysed by acyl-CoA oxidase: F7P10_00150; acyl-CoA dehydrogenase: F7P10_02280, F7P10_04740, F7P10_09485, F7P10_14850, F7P10_15290, F7P10_22680, F7P10_25850, F7P10_38300, F7P10_38465, F7P10_39695, F7P10_40080, F7P10_41075, F7P10_41160; long-chain-acyl-CoA dehydrogenase: F7P10_00845, F7P10_31085.
22) trans-Hex-2-enoyl-CoA <=> (S)-Hydroxyhexanoyl-CoA. (S)-Hydroxyhexanoyl-CoA <=> trans-Hex-2-enoyl-CoA + H2O (R04749, EC 4.2.1.17). Catalysed by enoyl-CoA hydratase: F7P10_02510, F7P10_04600, F7P10_31860, F7P10_33000.
23) (S)-Hydroxyhexanoyl-CoA <=> 3-Oxohexanoyl-CoA. Reaction R04748. No gene is listed for this step.
24) 3-Oxohexanoyl-CoA <=> Butanoyl-CoA + Acetyl-CoA. Acetyl-CoA + Butanoyl-CoA <=> CoA + 3-Oxohexanoyl-CoA (R01177, EC 2.3.1.16, 2.3.1.9). Catalysed by acetyl-CoA C-acetyltransferase: F7P10_12955, F7P10_14860, F7P10_22245, F7P10_26220, F7P10_27385, F7P10_28495, F7P10_29425, F7P10_30080, F7P10_32455, F7P10_38590, F7P10_39305; acetyl-CoA acyltransferase: F7P10_04260, F7P10_05685, F7P10_09500, F7P10_14910, F7P10_31240, F7P10_38215.
25) Butanoyl-CoA <=> Crotonoyl-CoA. Butanoyl-CoA + FAD <=> FADH2 + Crotonoyl-CoA (R01175, EC 1.3.3.6, 1.3.8.7). Catalysed by acyl-CoA oxidase: F7P10_00150; acyl-CoA dehydrogenase: F7P10_02280, F7P10_04740, F7P10_09485, F7P10_14850, F7P10_15290, F7P10_22680, F7P10_25850, F7P10_38300, F7P10_38465, F7P10_39695, F7P10_40080, F7P10_41075, F7P10_41160.
26) Crotonoyl-CoA <=> (S)-3-Hydroxybutanoyl-CoA. (S)-3-Hydroxybutanoyl-CoA <=> Crotonoyl-CoA + H2O (R03026, EC 4.2.1.150, 4.2.1.17). Catalysed by enoyl-CoA hydratase: F7P10_02510, F7P10_04600, F7P10_31860, F7P10_33000; short-chain-enoyl-CoA hydratase: F7P10_26840.
27) (S)-3-Hydroxybutanoyl-CoA <=> Acetoacetyl-CoA. Reaction R01975. No gene is listed for this step.
28) Acetoacetyl-CoA <=> Acetyl-CoA. 2 Acetyl-CoA <=> CoA + Acetoacetyl-CoA (R00238, EC 2.3.1.16, 2.3.1.9). Catalysed by acetyl-CoA C-acetyltransferase: F7P10_12955, F7P10_14860, F7P10_22245, F7P10_26220, F7P10_27385, F7P10_28495, F7P10_29425, F7P10_30080, F7P10_32455, F7P10_38590, F7P10_39305; acetyl-CoA acyltransferase: F7P10_04260, F7P10_05685, F7P10_09500, F7P10_14910, F7P10_31240, F7P10_38215.

Reductive citrate cycle (Arnon-Buchanan cycle) (module M00173, partly present)
1) Acetyl-CoA <=> Pyruvate. Reaction R01196 (F7P10_24605, F7P10_24600), as in the alternative to steps 1-3 of module M00307.
2) Pyruvate <=> Phosphoenolpyruvate. ATP + Pyruvate + Orthophosphate <=> AMP + Phosphoenolpyruvate + Diphosphate (R00206, EC 2.7.9.1). Catalysed by pyruvate, orthophosphate dikinase: F7P10_25260, ppdK (F7P10_35665).
3) Phosphoenolpyruvate <=> Oxaloacetate. Orthophosphate + Oxaloacetate <=> H2O + Phosphoenolpyruvate + CO2 (R00345, EC 4.1.1.31). Catalysed by phosphoenolpyruvate carboxylase: F7P10_12265.
  Alternative to steps 2-3: Pyruvate <=> Oxaloacetate. ATP + Pyruvate + HCO3- <=> ADP + Orthophosphate + Oxaloacetate (R00344, EC 6.4.1.1). Catalysed by pyruvate carboxylase: F7P10_11480.
4) Oxaloacetate <=> (S)-Malate. Reaction R00342 (F7P10_12670), as in step 10 of module M00009.
5) (S)-Malate <=> Fumarate. Reaction R01082 (F7P10_30575, F7P10_30565), as in step 9 of module M00009.
6) Fumarate <=> Succinate. Reaction R02164 (F7P10_30775, F7P10_30800, F7P10_30780, F7P10_30795, F7P10_30805), as in step 8 of module M00009.
7) Succinate <=> Succinyl-CoA. Reaction R00405 (sucD, sucC), as in step 7 of module M00009.
8) Succinyl-CoA <=> 2-Oxoglutarate. Reaction R01197 (F7P10_24605, F7P10_24600), as in the alternative to steps 4-5 of module M00009.
9) 2-Oxoglutarate <=> Isocitrate. Reaction R00267 (F7P10_12675), as in step 3 of module M00009.
10) Isocitrate <=> cis-Aconitate. Reaction R01900 (acnA, F7P10_39855), as in step 2 of module M00009.
11) cis-Aconitate <=> Citrate. Reaction R01325 (acnA, F7P10_39855), as in step 2 of module M00009.
12) Citrate <=> (3S)-Citryl-CoA. Reaction R01322. No gene is listed for this step.
13) (3S)-Citryl-CoA <=> Oxaloacetate + Acetyl-CoA. Reaction R00354. No gene is listed for this step.

Tetrahydrofolate biosynthesis, GTP => THF (module M00126, partly present)
1) GTP <=> Formamidopyrimidine nucleoside triphosphate. GTP + H2O <=> Formamidopyrimidine nucleoside triphosphate (R00428, EC 3.5.4.16). Catalysed by GTP cyclohydrolase IA: folE (F7P10_16805).
2) Formamidopyrimidine nucleoside triphosphate <=> 2,5-Diaminopyrimidine nucleoside triphosphate. Formamidopyrimidine nucleoside triphosphate + H2O <=> 2,5-Diaminopyrimidine nucleoside triphosphate + Formate (R05046, EC 3.5.4.16). Catalysed by GTP cyclohydrolase IA: folE.
3) 2,5-Diaminopyrimidine nucleoside triphosphate <=> 2,5-Diamino-6-(5'-triphosphoryl-3',4'-trihydroxy-2'-oxopentyl)-amino-4-oxopyrimidine (R05048, EC 3.5.4.16). Catalysed by GTP cyclohydrolase IA: folE.
4) 2,5-Diamino-6-(5'-triphosphoryl-3',4'-trihydroxy-2'-oxopentyl)-amino-4-oxopyrimidine <=> 7,8-Dihydroneopterin 3'-triphosphate. 7,8-Dihydroneopterin 3'-triphosphate + H2O <=> 2,5-Diamino-6-(5'-triphosphoryl-3',4'-trihydroxy-2'-oxopentyl)-amino-4-oxopyrimidine (R04639, EC 3.5.4.16). Catalysed by GTP cyclohydrolase IA: folE.
5) 7,8-Dihydroneopterin 3'-triphosphate <=> Dihydroneopterin phosphate. Reaction R04638. No gene is listed for this step.
6) Dihydroneopterin phosphate <=> 7,8-Dihydroneopterin. Reaction R04621. No gene is listed for this step.
  Alternative to steps 5-6: 7,8-Dihydroneopterin 3'-triphosphate <=> 7,8-Dihydroneopterin. 7,8-Dihydroneopterin 3'-triphosphate + 3 H2O <=> 7,8-Dihydroneopterin + 3 Orthophosphate (R04620, EC 3.1.3.1). Catalysed by alkaline phosphatase D: F7P10_05535, F7P10_11875, F7P10_18495.
7) 7,8-Dihydroneopterin <=> 6-(Hydroxymethyl)-7,8-dihydropterin. 7,8-Dihydroneopterin <=> Glycolaldehyde + 6-(Hydroxymethyl)-7,8-dihydropterin (R03504, EC 4.1.2.25). Catalysed by 7,8-dihydroneopterin aldolase/epimerase/oxygenase: folB (F7P10_16790).
8) 6-(Hydroxymethyl)-7,8-dihydropterin <=> 6-Hydroxymethyl-7,8-dihydropterin diphosphate. ATP + 6-(Hydroxymethyl)-7,8-dihydropterin <=> AMP + 6-Hydroxymethyl-7,8-dihydropterin diphosphate (R03503, EC 2.7.6.3). Catalysed by 2-amino-4-hydroxy-6-hydroxymethyldihydropteridine diphosphokinase: folK (F7P10_16785).
9) From the product of step 7: 6-(Hydroxymethyl)-7,8-dihydropterin <=> Dihydropteroate. 6-(Hydroxymethyl)-7,8-dihydropterin + 4-Aminobenzoate <=> Dihydropteroate + H2O (R03066, EC 2.5.1.15). Catalysed by dihydropteroate synthase: folP (F7P10_16800), folP (F7P10_40525).
10) From the product of step 8: 6-Hydroxymethyl-7,8-dihydropterin diphosphate <=> Dihydropteroate. 6-Hydroxymethyl-7,8-dihydropterin diphosphate + 4-Aminobenzoate <=> Diphosphate + Dihydropteroate (R03067, EC 2.5.1.15). Catalysed by dihydropteroate synthase: folP.
11) Dihydropteroate <=> Dihydrofolate. ATP + Dihydropteroate + L-Glutamate <=> ADP + Orthophosphate + Dihydrofolate (R02237, EC 6.3.2.12, 6.3.2.17). Catalysed by dihydrofolate synthase / folylpolyglutamate synthase: F7P10_07925, F7P10_07930.
12) Dihydrofolate <=> Tetrahydrofolate. Reaction R00936 or R00939. No gene is listed for this step.

Heme biosynthesis, plants and bacteria, glutamate => heme (module M00121, partly present)
1) L-Glutamate <=> L-Glutamyl-tRNA(Glu). tRNA(Glu) + L-Glutamate + ATP <=> L-Glutamyl-tRNA(Glu) + Diphosphate + AMP (R05578, EC 6.1.1.17). Catalysed by glutamyl-tRNA synthetase: F7P10_39740.
2) L-Glutamyl-tRNA(Glu) <=> (S)-4-Amino-5-oxopentanoate. Reaction R04109. No gene is listed for this step.
3) (S)-4-Amino-5-oxopentanoate <=> 5-Aminolevulinate. 5-Aminolevulinate <=> (S)-4-Amino-5-oxopentanoate (R02272, EC 5.4.3.8). Catalysed by glutamate-1-semialdehyde 2,1-aminomutase: F7P10_11160, hemL (F7P10_24290).
4) 5-Aminolevulinate <=> Porphobilinogen. 2 5-Aminolevulinate <=> Porphobilinogen + 2 H2O (R00036, EC 4.2.1.24). Catalysed by porphobilinogen synthase: hemB (F7P10_24265).
5) Porphobilinogen <=> Hydroxymethylbilane. 4 Porphobilinogen + H2O <=> Hydroxymethylbilane + 4 Ammonia (R00084, EC 2.5.1.61). Catalysed by hydroxymethylbilane synthase: hemC (F7P10_24255), hemC (F7P10_28750).
6) Hydroxymethylbilane <=> Uroporphyrinogen III. Hydroxymethylbilane <=> Uroporphyrinogen III + H2O (R03165, EC 4.2.1.75). Catalysed by uroporphyrinogen-III synthase: F7P10_41580; uroporphyrinogen III methyltransferase / synthase: F7P10_24260.
7) Uroporphyrinogen III <=> Coproporphyrinogen III. Uroporphyrinogen III <=> Coproporphyrinogen III + 4 CO2 (R03197, EC 4.1.1.37). Catalysed by uroporphyrinogen decarboxylase: hemE (F7P10_05615).
8) Coproporphyrinogen III <=> Protoporphyrinogen IX. Coproporphyrinogen III + 2 S-Adenosyl-L-methionine <=> Protoporphyrinogen IX + 2 CO2 + 2 L-Methionine + 2 5'-Deoxyadenosine (R06895, EC 1.3.98.3). Catalysed by oxygen-independent coproporphyrinogen III oxidase: F7P10_07230.
9) Protoporphyrinogen IX <=> Protoporphyrin. Protoporphyrinogen IX + 3 Oxygen <=> Protoporphyrin + 3 Hydrogen peroxide (R03222, EC 1.3.3.4). Catalysed by protoporphyrinogen/coproporphyrinogen III oxidase: hemG (F7P10_05600), F7P10_17230. Alternatively: Protoporphyrinogen IX + 3 Quinone <=> Protoporphyrin + 3 Hydroquinone (R09489, EC 1.3.5.3). Catalysed by menaquinone-dependent protoporphyrinogen oxidase: F7P10_09150.
10) Protoporphyrin <=> Heme. Protoporphyrin + Fe2+ <=> Heme + 2 H+ (R00310, EC 4.98.1.1). Catalysed by protoporphyrin/coproporphyrin ferrochelatase: F7P10_06710.

Cobalamin biosynthesis, aerobic, uroporphyrinogen III => precorrin 2 => cobyrinate a,c-diamide (module M00925, partly present)
1) Uroporphyrinogen III <=> Precorrin 2. 2 S-Adenosyl-L-methionine + Uroporphyrinogen III <=> 2 S-Adenosyl-L-homocysteine + Precorrin 2 (R03194, EC 2.1.1.107). Catalysed by uroporphyrin-III C-methyltransferase / precorrin-2 dehydrogenase / sirohydrochlorin ferrochelatase: cobA (F7P10_08650); uroporphyrinogen III methyltransferase / synthase: F7P10_24260.
2) Precorrin 2 <=> Precorrin 3A. S-Adenosyl-L-methionine + Precorrin 2 <=> S-Adenosyl-L-homocysteine + Precorrin 3A + H+ (R03948, EC 2.1.1.130). Catalysed by precorrin-2 C20-methyltransferase / precorrin-3B C17-methyltransferase: F7P10_03345.
3) Precorrin 3A <=> Precorrin 3B. Reaction R05217. No gene is listed for this step.
4) Precorrin 3B <=> Precorrin 4. S-Adenosyl-L-methionine + Precorrin 3B <=> S-Adenosyl-L-homocysteine + Precorrin 4 (R05180, EC 2.1.1.131). Catalysed by precorrin-2 C20-methyltransferase / precorrin-3B C17-methyltransferase: F7P10_03345.
5) Precorrin 4 <=> Precorrin 5. S-Adenosyl-L-methionine + Precorrin 4 <=> S-Adenosyl-L-homocysteine + Precorrin 5 (R05181, EC 2.1.1.133). Catalysed by precorrin-4/cobalt-precorrin-4 C11-methyltransferase: cobM (F7P10_03330).
6) Precorrin 5 <=> Precorrin 6X. Precorrin 6X + Acetate + S-Adenosyl-L-homocysteine <=> Precorrin 5 + S-Adenosyl-L-methionine + H2O (R05219, EC 2.1.1.152). Catalysed by precorrin-6A synthase: F7P10_02560.
7) Precorrin 6X <=> Precorrin 6Y. Precorrin 6Y + NADP+ <=> Precorrin 6X + NADPH + H+ (R05150, EC 1.3.1.54). Catalysed by precorrin-6A/cobalt-precorrin-6A reductase: F7P10_03340.
8) Precorrin 6Y <=> Precorrin 8X. 2 S-Adenosyl-L-methionine + Precorrin 6Y <=> 2 S-Adenosyl-L-homocysteine + Precorrin 8X + CO2 (R05149, EC 2.1.1.132). Catalysed by precorrin-6B C5,15-methyltransferase / cobalt-precorrin-6B C5,C15-methyltransferase: cbiE (F7P10_03325), F7P10_08675.
9) Precorrin 8X <=> Hydrogenobyrinate (R05177, EC 5.4.99.61). Catalysed by precorrin-8X/cobalt-precorrin-8 methylmutase: F7P10_03350, F7P10_08665.
10) Hydrogenobyrinate <=> Hydrogenobyrinate a,c diamide. Hydrogenobyrinate + 2 L-Glutamine + 2 ATP + 2 H2O <=> Hydrogenobyrinate a,c diamide + 2 Orthophosphate + 2 L-Glutamate + 2 ADP (R05224, EC 6.3.5.9). Catalysed by cobyrinic acid a,c-diamide synthase: F7P10_08690.
11) Hydrogenobyrinate a,c diamide <=> Cob(II)yrinate a,c diamide. Hydrogenobyrinate a,c diamide + Cobalt ion + ATP + H2O <=> Cob(II)yrinate a,c diamide + Orthophosphate + ADP + H+ (R05227, EC 6.6.1.2). Catalysed by cobaltochelatase CobN: cobN (F7P10_03480).

Cobalamin biosynthesis, cobyrinate a,c-diamide => cobalamin (module M00122, partly present)
1) Cob(II)yrinate a,c diamide <=> Adenosyl cobyrinate a,c diamide. 2 ATP + 2 Cob(II)yrinate a,c diamide + [Reduced NADPH---hemoprotein reductase] <=> 2 Triphosphate + 2 Adenosyl cobyrinate a,c diamide + [Oxidized NADPH---hemoprotein reductase] (R12184, EC 2.5.1.17). Catalysed by cob(I)alamin adenosyltransferase: F7P10_27200; cob(I)alamin adenosyltransferase: cobO (F7P10_08695).
2) Adenosyl cobyrinate a,c diamide <=> Adenosyl cobyrinate hexaamide. Reaction R05225. No gene is listed for this step.
3) Adenosyl cobyrinate hexaamide <=> Adenosyl cobinamide. ATP + Adenosyl cobyrinate hexaamide + (R)-1-Aminopropan-2-ol <=> ADP + Orthophosphate + Adenosyl cobinamide (R07302, EC 6.3.1.10). Catalysed by adenosylcobinamide-phosphate synthase: F7P10_08840.
4) Adenosyl cobinamide <=> Adenosyl cobinamide phosphate. Adenosyl cobinamide + ATP <=> Adenosyl cobinamide phosphate + ADP (R05221, EC 2.7.1.156). Catalysed by adenosylcobinamide kinase / adenosylcobinamide-phosphate guanylyltransferase: F7P10_36190. Alternatively: Adenosyl cobinamide + GTP <=> Adenosyl cobinamide phosphate + GDP (R06558, EC 2.7.1.156). Catalysed by adenosylcobinamide kinase / adenosylcobinamide-phosphate guanylyltransferase: F7P10_36190.
  Alternative to steps 3-4: Adenosyl cobyrinate hexaamide <=> Adenosyl cobinamide phosphate. Adenosyl cobyrinate hexaamide + D-1-Aminopropan-2-ol O-phosphate + ATP <=> Adenosyl cobinamide phosphate + ADP + Orthophosphate (R06529, EC 6.3.1.10). Catalysed by adenosylcobinamide-phosphate synthase: F7P10_08840.
5) Adenosyl cobinamide phosphate <=> Adenosine-GDP-cobinamide. Adenosyl cobinamide phosphate + GTP <=> Adenosine-GDP-cobinamide + Diphosphate (R05222, EC 2.7.7.62). Catalysed by adenosylcobinamide kinase / adenosylcobinamide-phosphate guanylyltransferase: F7P10_36190.
6) New starting compound: Dimethylbenzimidazole <=> N1-(5-Phospho-alpha-D-ribosyl)-5,6-dimethylbenzimidazole. Nicotinate D-ribonucleotide + Dimethylbenzimidazole <=> Nicotinate + N1-(5-Phospho-alpha-D-ribosyl)-5,6-dimethylbenzimidazole + H+ (R04148, EC 2.4.2.21). Catalysed by nicotinate-nucleotide--dimethylbenzimidazole phosphoribosyltransferase: cobT (F7P10_08655).
7) N1-(5-Phospho-alpha-D-ribosyl)-5,6-dimethylbenzimidazole <=> alpha-Ribazole. N1-(5-Phospho-alpha-D-ribosyl)-5,6-dimethylbenzimidazole + H2O <=> alpha-Ribazole + Orthophosphate (R04594, EC 3.1.3.73). Catalysed by ribonuclease H / adenosylcobalamin/alpha-ribazole phosphatase: F7P10_06785.
8) Adenosine-GDP-cobinamide + alpha-Ribazole <=> Cobamide coenzyme. Cobamide coenzyme + GMP <=> Adenosine-GDP-cobinamide + alpha-Ribazole (R05223, EC 2.7.8.26). Catalysed by adenosylcobinamide-GDP ribazoletransferase: F7P10_36185.

Catechol meta-cleavage, catechol => acetyl-CoA / 4-methylcatechol => propanoyl-CoA (module M00569, partly present)
1) Catechol <=> 2-Hydroxymuconate semialdehyde. Reaction R00816. No gene is listed for this step.
2) 2-Hydroxymuconate semialdehyde <=> 2-Hydroxymuconate. 2-Hydroxymuconate semialdehyde + NAD+ + H2O <=> 2-Hydroxymuconate + NADH + H+ (R02762, EC 1.2.1.85). Catalysed by aminomuconate-semialdehyde/2-hydroxymuconate-6-semialdehyde dehydrogenase: F7P10_40020.
3) 2-Hydroxymuconate <=> gamma-Oxalocrotonate (R03966, EC 5.3.2.6). Catalysed by 4-oxalocrotonate tautomerase: F7P10_09805.
4) gamma-Oxalocrotonate <=> 2-Hydroxy-2,4-pentadienoate. gamma-Oxalocrotonate <=> 2-Hydroxy-2,4-pentadienoate + CO2 (R02602, EC 4.1.1.77). Catalysed by 2-oxo-3-hexenedioate decarboxylase: F7P10_40030.
5) 2-Hydroxy-2,4-pentadienoate <=> 4-Hydroxy-2-oxopentanoate. 2-Hydroxy-2,4-pentadienoate + H2O <=> 4-Hydroxy-2-oxopentanoate (R02601, EC 4.2.1.80). Catalysed by 2-keto-4-pentenoate hydratase: F7P10_01790, F7P10_40025.
6) 4-Hydroxy-2-oxopentanoate <=> Pyruvate + Acetaldehyde. Acetaldehyde + Pyruvate <=> 4-Hydroxy-2-oxopentanoate (R00750, EC 4.1.3.39). Catalysed by 4-hydroxy 2-oxovalerate aldolase: dmpG (F7P10_01800).
7) Acetaldehyde <=> Acetyl-CoA. Acetaldehyde + CoA + NAD+ <=> Acetyl-CoA + NADH + H+ (R00228, EC 1.2.1.10). Catalysed by acetaldehyde dehydrogenase: F7P10_01795.
8) New starting compound: 4-Methylcatechol <=> 2-Hydroxy-5-methyl-cis,cis-muconic semialdehyde. Reaction R05295. No gene is listed for this step.
9) 2-Hydroxy-5-methyl-cis,cis-muconic semialdehyde <=> 2-Hydroxy-5-methyl-cis,cis-muconate. 2-Hydroxy-5-methyl-cis,cis-muconic semialdehyde + NAD+ + H2O <=> 2-Hydroxy-5-methyl-cis,cis-muconate + NADH + H+ (R05353, EC 1.2.1.85). Catalysed by aminomuconate-semialdehyde/2-hydroxymuconate-6-semialdehyde dehydrogenase: F7P10_40020.
10) 2-Hydroxy-5-methyl-cis,cis-muconate <=> 2-Oxo-5-methyl-cis-muconate (R05389, EC 5.3.2.6). Catalysed by 4-oxalocrotonate tautomerase: F7P10_09805.
11) 2-Oxo-5-methyl-cis-muconate <=> 2-Hydroxy-cis-hex-2,4-dienoate. 2-Oxo-5-methyl-cis-muconate <=> 2-Hydroxy-cis-hex-2,4-dienoate + CO2 (R05374, EC 4.1.1.77). Catalysed by 2-oxo-3-hexenedioate decarboxylase: F7P10_40030.
12) 2-Hydroxy-cis-hex-2,4-dienoate <=> 4-Hydroxy-2-oxohexanoic acid. Reaction R05864. No gene is listed for this step.
13) 4-Hydroxy-2-oxohexanoic acid <=> Pyruvate + Propanal. Reaction R05298. No gene is listed for this step.
14) Propanal <=> Propanoyl-CoA. Reaction R09097. No gene is listed for this step.

Histidine biosynthesis, PRPP => histidine (module M00026, partly present)
1) 5-Phospho-alpha-D-ribose 1-diphosphate <=> 1-(5-Phospho-D-ribosyl)-ATP. 1-(5-Phospho-D-ribosyl)-ATP + Diphosphate <=> ATP + 5-Phospho-alpha-D-ribose 1-diphosphate (R01071, EC 2.4.2.17). Catalysed by ATP phosphoribosyltransferase: F7P10_36775.
2) 1-(5-Phospho-D-ribosyl)-ATP <=> Phosphoribosyl-AMP. Reaction R04035. No gene is listed for this step.
3) Phosphoribosyl-AMP <=> 5-(5-Phospho-D-ribosylaminoformimino)-1-(5-phosphoribosyl)-imidazole-4-carboxamide. Phosphoribosyl-AMP + H2O <=> 5-(5-Phospho-D-ribosylaminoformimino)-1-(5-phosphoribosyl)-imidazole-4-carboxamide (R04037, EC 3.5.4.19). Catalysed by phosphoribosyl-AMP cyclohydrolase: hisI (F7P10_37255).
4) 5-(5-Phospho-D-ribosylaminoformimino)-1-(5-phosphoribosyl)-imidazole-4-carboxamide <=> N-(5'-Phospho-D-1'-ribulosylformimino)-5-amino-1-(5''-phospho-D-ribosyl)-4-imidazolecarboxamide (R04640, EC 5.3.1.16). Catalysed by phosphoribosyl isomerase A: priA.
5) N-(5'-Phospho-D-1'-ribulosylformimino)-5-amino-1-(5''-phospho-D-ribosyl)-4-imidazolecarboxamide <=> D-erythro-1-(Imidazol-4-yl)glycerol 3-phosphate. N-(5'-Phospho-D-1'-ribulosylformimino)-5-amino-1-(5''-phospho-D-ribosyl)-4-imidazolecarboxamide + L-Glutamine <=> D-erythro-1-(Imidazol-4-yl)glycerol 3-phosphate + 1-(5'-Phosphoribosyl)-5-amino-4-imidazolecarboxamide + L-Glutamate (R04558, EC 4.3.2.10). Catalysed by imidazole glycerol-phosphate synthase subunit HisF: hisF (F7P10_37195); imidazole glycerol-phosphate synthase subunit HisH: hisH (F7P10_37185).
6) D-erythro-1-(Imidazol-4-yl)glycerol 3-phosphate <=> 3-(Imidazol-4-yl)-2-oxopropyl phosphate. D-erythro-1-(Imidazol-4-yl)glycerol 3-phosphate <=> 3-(Imidazol-4-yl)-2-oxopropyl phosphate + H2O (R03457, EC 4.2.1.19). Catalysed by imidazoleglycerol-phosphate dehydratase: hisB (F7P10_37180).
7) 3-(Imidazol-4-yl)-2-oxopropyl phosphate <=> L-Histidinol phosphate. L-Histidinol phosphate + 2-Oxoglutarate <=> 3-(Imidazol-4-yl)-2-oxopropyl phosphate + L-Glutamate (R03243, EC 2.6.1.9). Catalysed by histidinol-phosphate aminotransferase: F7P10_08660, hisC (F7P10_18105), F7P10_37175.
8) L-Histidinol phosphate <=> L-Histidinol. Reaction R03013. No gene is listed for this step.
9) L-Histidinol <=> L-Histidinal. L-Histidinol + NAD+ <=> L-Histidinal + NADH + H+ (R03012, EC 1.1.1.23). Catalysed by histidinol dehydrogenase: hisD (F7P10_37170).
10) L-Histidinal <=> L-Histidine. L-Histidinal + H2O + NAD+ <=> L-Histidine + NADH + H+ (R01163, EC 1.1.1.23). Catalysed by histidinol dehydrogenase: hisD.

Leucine degradation, leucine => acetoacetate + acetyl-CoA (module M00036, partly present)
1) L-Leucine <=> 4-Methyl-2-oxopentanoate. L-Leucine + 2-Oxoglutarate <=> 4-Methyl-2-oxopentanoate + L-Glutamate (R01090, EC 2.6.1.42). Catalysed by branched-chain amino acid aminotransferase: F7P10_03045, F7P10_33225.
2) 4-Methyl-2-oxopentanoate + Enzyme N6-(lipoyl)lysine => [Dihydrolipoyllysine-residue (2-methylpropanoyl)transferase] S-(3-methylbutanoyl)dihydrolipoyllysine. 4-Methyl-2-oxopentanoate + Thiamin diphosphate <=> 3-Methyl-1-hydroxybutyl-ThPP + CO2 (R07601, EC 1.2.4.4). Catalysed by 2-oxoisovalerate dehydrogenase E1 component subunit alpha: pdhA (F7P10_02165), pdhA (F7P10_22940); 2-oxoisovalerate dehydrogenase E1 component subunit beta: F7P10_02170, F7P10_22935. Then: 3-Methyl-1-hydroxybutyl-ThPP + Enzyme N6-(lipoyl)lysine <=> [Dihydrolipoyllysine-residue (2-methylpropanoyl)transferase] S-(3-methylbutanoyl)dihydrolipoyllysine + Thiamin diphosphate (R07602, EC 1.2.4.4). Catalysed by 2-oxoisovalerate dehydrogenase E1 component subunit alpha: pdhA; 2-oxoisovalerate dehydrogenase E1 component subunit beta: F7P10_02170, F7P10_22935.
3) [Dihydrolipoyllysine-residue (2-methylpropanoyl)transferase] S-(3-methylbutanoyl)dihydrolipoyllysine <=> 3-Methylbutanoyl-CoA + Enzyme N6-(dihydrolipoyl)lysine. 3-Methylbutanoyl-CoA + Enzyme N6-(dihydrolipoyl)lysine <=> CoA + [Dihydrolipoyllysine-residue (2-methylpropanoyl)transferase] S-(3-methylbutanoyl)dihydrolipoyllysine (R04097, EC 2.3.1.168). Catalysed by 2-oxoisovalerate dehydrogenase E2 component (dihydrolipoyl transacylase): F7P10_02175, F7P10_22930.
4) Enzyme N6-(dihydrolipoyl)lysine <=> Enzyme N6-(lipoyl)lysine. Reaction R07618 (lpdA), as in step 6 of module M00009.
5) From the product of step 3: 3-Methylbutanoyl-CoA <=> 3-Methylcrotonyl-CoA. 3-Methylbutanoyl-CoA + FAD <=> 3-Methylcrotonyl-CoA + FADH2 (R04095, EC 1.3.8.7). Catalysed by acyl-CoA dehydrogenase: F7P10_02280, F7P10_04740, F7P10_09485, F7P10_14850, F7P10_15290, F7P10_22680, F7P10_25850, F7P10_38300, F7P10_38465, F7P10_39695, F7P10_40080, F7P10_41075, F7P10_41160.
6) 3-Methylcrotonyl-CoA <=> 3-Methylglutaconyl-CoA. ATP + 3-Methylcrotonyl-CoA + HCO3- <=> ADP + Orthophosphate + 3-Methylglutaconyl-CoA (R04138, EC 6.4.1.4). Catalysed by 3-methylcrotonyl-CoA carboxylase alpha subunit: F7P10_37920; 3-methylcrotonyl-CoA carboxylase beta subunit: F7P10_37925.
7) 3-Methylglutaconyl-CoA <=> (S)-3-Hydroxy-3-methylglutaryl-CoA. Reaction R02085. No gene is listed for this step.
8) (S)-3-Hydroxy-3-methylglutaryl-CoA <=> Acetoacetate. (S)-3-Hydroxy-3-methylglutaryl-CoA <=> Acetyl-CoA + Acetoacetate (R01360, EC 4.1.3.4). Catalysed by hydroxymethylglutaryl-CoA lyase: F7P10_22580, F7P10_37915.

Phenylacetate degradation, phenylaxetate => acetyl-CoA/succinyl-CoA (module M00878, partly present)
1) Phenylacetic acid <=> Phenylacetyl-CoA. Reaction R02539. No gene is listed for this step.
2) Phenylacetyl-CoA <=> 2-(1,2-Epoxy-1,2-dihydrophenyl)acetyl-CoA. Phenylacetyl-CoA + Oxygen + NADPH + H+ <=> 2-(1,2-Epoxy-1,2-dihydrophenyl)acetyl-CoA + H2O + NADP+ (R09838, EC 1.14.13.149). Catalysed by ring-1,2-phenylacetyl-CoA epoxidase subunit PaaA: paaA (F7P10_02150); ring-1,2-phenylacetyl-CoA epoxidase subunit PaaC: paaC (F7P10_02140); ring-1,2-phenylacetyl-CoA epoxidase subunit PaaD: paaJ (F7P10_02135); ring-1,2-phenylacetyl-CoA epoxidase subunit PaaE: paaK (F7P10_02130).
3) 2-(1,2-Epoxy-1,2-dihydrophenyl)acetyl-CoA <=> 2-Oxepin-2(3H)-ylideneacetyl-CoA (R09837, EC 5.3.3.18). Catalysed by 2-(1,2-epoxy-1,2-dihydrophenyl)acetyl-CoA isomerase: F7P10_27030, F7P10_31340.
4) 2-Oxepin-2(3H)-ylideneacetyl-CoA <=> 3-Oxo-5,6-dehydrosuberyl-CoA semialdehyde. 2-Oxepin-2(3H)-ylideneacetyl-CoA + H2O <=> 3-Oxo-5,6-dehydrosuberyl-CoA semialdehyde (R09836, EC 3.3.2.12). Catalysed by oxepin-CoA hydrolase / 3-oxo-5,6-dehydrosuberyl-CoA semialdehyde dehydrogenase: paaZ (F7P10_02155).
5) 3-Oxo-5,6-dehydrosuberyl-CoA semialdehyde <=> 3-Oxo-5,6-dehydrosuberyl-CoA. 3-Oxo-5,6-dehydrosuberyl-CoA semialdehyde + NADP+ + H2O <=> 3-Oxo-5,6-dehydrosuberyl-CoA + NADPH + H+ (R09820, EC 1.2.1.91). Catalysed by oxepin-CoA hydrolase / 3-oxo-5,6-dehydrosuberyl-CoA semialdehyde dehydrogenase: paaZ.
6) 3-Oxo-5,6-dehydrosuberyl-CoA <=> 5-Carboxy-2-pentenoyl-CoA. 3-Oxo-5,6-dehydrosuberyl-CoA + CoA <=> 5-Carboxy-2-pentenoyl-CoA + Acetyl-CoA (R09839, EC 2.3.1.223). Catalysed by 2-(1,2-epoxy-1,2-dihydrophenyl)acetyl-CoA isomerase: F7P10_27030, F7P10_31340.
7) 5-Carboxy-2-pentenoyl-CoA <=> (3S)-3-Hydroxyadipyl-CoA. 5-Carboxy-2-pentenoyl-CoA + H2O <=> (3S)-3-Hydroxyadipyl-CoA (R06942, EC 4.2.1.17). Catalysed by enoyl-CoA hydratase: F7P10_02510, F7P10_04600, F7P10_31860, F7P10_33000.
8) (3S)-3-Hydroxyadipyl-CoA <=> 3-Oxoadipyl-CoA. (3S)-3-Hydroxyadipyl-CoA + NAD+ <=> 3-Oxoadipyl-CoA + NADH + H+ (R06941, EC 1.1.1.157). Catalysed by 3-hydroxybutyryl-CoA dehydrogenase: F7P10_02810, F7P10_22230, F7P10_27350.
9) 3-Oxoadipyl-CoA <=> Succinyl-CoA. Succinyl-CoA + Acetyl-CoA <=> CoA + 3-Oxoadipyl-CoA (R00829, EC 2.3.1.16). Catalysed by acetyl-CoA acyltransferase: F7P10_04260, F7P10_05685, F7P10_09500, F7P10_14910, F7P10_31240, F7P10_38215.

Heme biosynthesis, bacteria, glutamyl-tRNA => coproporphyrin III => heme (module M00926, partly present)
1) L-Glutamyl-tRNA(Glu) <=> (S)-4-Amino-5-oxopentanoate. Reaction R04109. No gene is listed for this step.
2) (S)-4-Amino-5-oxopentanoate <=> 5-Aminolevulinate. Reaction R02272 (F7P10_11160, hemL), as in step 3 of module M00121.
3) 5-Aminolevulinate <=> Porphobilinogen. Reaction R00036 (hemB), as in step 4 of module M00121.
4) Porphobilinogen <=> Hydroxymethylbilane. Reaction R00084 (hemC), as in step 5 of module M00121.
5) Hydroxymethylbilane <=> Uroporphyrinogen III. Reaction R03165 (F7P10_41580, F7P10_24260), as in step 6 of module M00121.
6) Uroporphyrinogen III <=> Coproporphyrinogen III. Reaction R03197 (hemE), as in step 7 of module M00121.
